Path2Models BMID000000142806: Selenocompound metabolism
Organism: Sinorhizobium meliloti 2011
11 reactions and 15 genes.
The model assigns no subsystems; reactions are grouped by the KEGG pathway of their KEGG reaction, so a group may be only a fragment of its pathway. Arrows are two-way because the pipeline did not curate directions.

1. Hydrogen selenide:NADP+ oxidoreductase, EC 1.8.1.2, 1.8.1.9
   2 H(+) + 3 H2O + 3 NADP(+) + hydrogen selenide ⇌ 5 H(+) + selenous acid + 3 NADPH  (intracellular)
   Genes: SM2011_c01224
   KEGG R03596

2. ATP:selenide, water phosphotransferase, EC 2.7.9.3
   H2O + ATP + hydrogen selenide ⇌ H(+) + selenophosphate + AMP + phosphate  (intracellular)
   Genes: SM2011_a0028
   KEGG R03595

3. selenophosphate:L-seryl-tRNASec selenium transferase, EC 2.9.1.1
   H(+) + phosphate + L-selenocysteinyl-tRNA(Sec) ⇌ selenophosphate + L-seryl-tRNA(Sec)  (intracellular)
   Genes: SM2011_a0011
   KEGG R08219

4. L-selenocysteine selenide-lyase (L-alanine-forming), EC 4.4.1.16
   H(+) + L-alanine zwitterion + an oxidized electron acceptor + hydrogen selenide ⇌ AH2 + L-selenocysteine zwitterion  (intracellular)
   Genes: SM2011_c00533
   KEGG R03599

5. ATP:selenate adenylyltransferase, EC 2.7.7.4
   2 H(+) + selenic acid + ATP ⇌ 2 H(+) + diphosphate(3-) + adenosine 5'-phosphoselenate  (intracellular)
   Genes: SM2011_a0855 or SM2011_a0857 or SM2011_b21223 or SM2011_b21224 or SM2011_c00091
   KEGG R04929

6. Selenomethionine:tRNAMet ligase (AMP-forming), EC 6.1.1.10
   diphosphate(3-) + AMP + Sem-tRNA(Met) ⇌ L-selenomethionine + ATP + tRNA(Met)  (intracellular)
   Genes: SM2011_c01192
   KEGG R04773

7. Selenomethionine methanethiol-lyase (deaminating), EC 4.4.1.1, 4.4.1.11
   NH4(+) + 2-oxobutanoate + methylselenol ⇌ L-selenomethionine + H2O  (intracellular)
   Genes: SM2011_c01666
   KEGG R04770

8. 5-methyltetrahydropteroyltri-L-glutamate:L-selenohomocysteine Se-methyltransferase, EC 2.1.1.13, 2.1.1.14
   5 H(+) + L-selenomethionine + tetrahydropteroyltri-L-glutamate(4-) ⇌ 5 H(+) + selenohomocysteine + 5-methyltetrahydropteroyltri-L-glutamate(4-)  (intracellular)
   Genes: SM2011_c03112 or SM2011_c04325 or SM2011_c04342
   KEGG R09365

9. Selenocystathionine L-homocysteine-lyase (deaminating), EC 4.4.1.8
   2 H(+) + NH4(+) + pyruvate + selenohomocysteine ⇌ 2 H(+) + L-selenocystathionine + H2O  (intracellular)
   Genes: SM2011_c02117
   KEGG R04941

10. Se-methyl-L-selenocysteine methaneselenol-lyase (deaminating; pyruvate-forming), EC 4.4.1.16
   H2O + Se-methyl-L-selenocysteine zwitterion ⇌ NH4(+) + pyruvate + methylselenol  (intracellular)
   Genes: SM2011_c00533
   KEGG R09366

11. methaneselenol:NADP+ oxidoreductase, EC 1.8.1.9
   2 H2O + 2 NADP(+) + methylselenol ⇌ 2 H(+) + Methylselenic acid + 2 NADPH  (intracellular)
   Genes: SM2011_c01224
   KEGG R09372

Genes: SM2011_c01224, SM2011_a0028, SM2011_c01666, SM2011_c01192, SM2011_c00533, SM2011_a0855, SM2011_a0857, SM2011_b21223, SM2011_b21224, SM2011_c00091, SM2011_a0011, SM2011_c02117, SM2011_c03112, SM2011_c04325, SM2011_c04342